Cardiolipin Biosynthesis CL(13:0/i-15:0/i-15:0/24:0) (SMP0197902)

Organism: Homo sapiens
Category: Metabolite Pathway / Metabolic

Description
Cardiolipin (CL) is an important component of the inner mitochondrial membrane where it constitutes about 20% of the total lipid composition. It is essential for the optimal function of numerous enzymes that are involved in mitochondrial energy metabolism (Wikipedia). Cardiolipin biosynthesis occurs mainly in the mitochondria, but there also exists an alternative synthesis route for CDP-diacylglycerol that takes place in the endoplasmic reticulum. This second route may supplement this pathway. All membrane-localized enzymes are coloured dark green in the image. First, dihydroxyacetone phosphate (or glycerone phosphate) from glycolysis is used by the cytosolic enzyme glycerol-3-phosphate dehydrogenase [NAD(+)] to synthesize sn-glycerol 3-phosphate. Second, the mitochondrial outer membrane enzyme glycerol-3-phosphate acyltransferase esterifies an acyl-group to the sn-1 position of sn-glycerol 3-phosphate to form 1-acyl-sn-glycerol 3-phosphate (lysophosphatidic acid or LPA). Third, the enzyme 1-acyl-sn-glycerol-3-phosphate acyltransferase converts LPA into phosphatidic acid (PA or 1,2-diacyl-sn-glycerol 3-phosphate) by esterifying an acyl-group to the sn-2 position of the glycerol backbone. PA is then transferred to the inner mitochondrial membrane to continue cardiolipin synthesis. Fourth, magnesium-dependent phosphatidate cytidylyltransferase catalyzes the conversion of PA into CDP-diacylglycerol. Fifth, CDP-diacylglycerol--glycerol-3-phosphate 3-phosphatidyltransferase synthesizes phosphatidylglycerophosphate (PGP). Sixth, phosphatidylglycerophosphatase and protein-tyrosine phosphatase dephosphorylates PGP to form phosphatidylglycerol (PG). Last, cardiolipin synthase catalyzes the synthesis of cardiolipin by transferring a phosphatidyl group from a second CDP-diacylglycerol to PG. It requires a divalent metal cation cofactor.

Proteins
Glycerol-3-phosphate dehydrogenase [NAD(+)], cytoplasmic (GPD1, P21695); 1-Acyl-sn-glycerol-3-phosphate acyltransferase epsilon (AGPAT5, Q9NUQ2); Phosphatidate cytidylyltransferase 2 (CDS2, O95674); CDP-diacylglycerol--glycerol-3-phosphate 3-phosphatidyltransferase, mitochondrial (PGS1, Q32NB8); Phosphatidylglycerophosphatase and protein-tyrosine phosphatase 1 (PTPMT1, Q8WUK0); Cardiolipin synthase (CRLS1, Q9UJA2); Glycerol-3-phosphate acyltransferase

Genes in the diagram
GPAM

Metabolites
Coenzyme A; Cytidine monophosphate; Cytidine triphosphate; Dihydroxyacetone phosphate; Glycerol 3-phosphate; Hydrogen Ion; Isopentadecanoyl-CoA; NAD; NADH; PG(16:0/16:0); Phosphate; Pyrophosphate; Tridecanoyl-CoA; Water

Reactions among these elements
1. Dihydroxyacetone phosphate + NADH => Glycerol 3-phosphate + NAD; enzyme: Glycerol-3-phosphate dehydrogenase [NAD(+)], cytoplasmic (GPD1)

References
PMID 16678169, PMID 21173190, PMID 22409430, PMID 16460752, PMID 24549054, PMID 7772607, PMID 14702039, PMID 17974005